ecYeastGEM_HiT (SysBioChalmers/workshops): Ubiquinone and other terpenoid-quinone biosynthesis
Organism: Saccharomyces cerevisiae S288C
19 reactions and 11 genes.

1. 2-hexaprenyl-6-methoxyphenol monooxygenase (No1) (r_0022No1)
   2-hexaprenyl-6-methoxyphenol [mitochondrion] + oxygen [mitochondrion] + 2.8144e-07 prot_O13525 [cytoplasm] + 2.8144e-07 prot_P27680 [cytoplasm] + 2.8144e-07 prot_P27697 [cytoplasm] + 2.8144e-07 prot_P41735 [cytoplasm] + 2.8144e-07 prot_P49017 [cytoplasm] + 2.8144e-07 prot_P53318 [cytoplasm] + 2.8144e-07 prot_Q05779 [cytoplasm] → 2-hexaprenyl-6-methoxy-1,4-benzoquinone [mitochondrion] + H2O [mitochondrion]
   Genes: COQ4 and COQ8 and COQ6 and COQ9 and COQ5 and COQ3 and CAT5

2. 2-hexaprenyl-6-methoxy-1,4-benzoquinone methyltransferase (No1) (r_0021No1)
   2-hexaprenyl-6-methoxy-1,4-benzoquinone [mitochondrion] + S-adenosyl-L-methionine [mitochondrion] + 3.9683e-05 prot_O13525 [cytoplasm] + 3.9683e-05 prot_P27680 [cytoplasm] + 3.9683e-05 prot_P27697 [cytoplasm] + 3.9683e-05 prot_P41735 [cytoplasm] + 3.9683e-05 prot_P49017 [cytoplasm] + 3.9683e-05 prot_P53318 [cytoplasm] + 3.9683e-05 prot_Q05779 [cytoplasm] → 2-hexaprenyl-6-methoxy-3-methyl-1,4-benzoquinone [mitochondrion] + H+ [mitochondrion] + S-adenosyl-L-homocysteine [mitochondrion]
   Genes: COQ4 and COQ8 and COQ6 and COQ9 and COQ5 and COQ3 and CAT5

3. quinone oxidoreductase (No1) (r_0963No1)
   2-hexaprenyl-6-methoxy-3-methyl-1,4-benzoquinone [mitochondrion] + H+ [mitochondrion] + NADH [mitochondrion] + oxygen [mitochondrion] + 0.00020425 prot_O13525 [cytoplasm] + 0.00020425 prot_P27680 [cytoplasm] + 0.00020425 prot_P27697 [cytoplasm] + 0.00020425 prot_P41735 [cytoplasm] + 0.00020425 prot_P49017 [cytoplasm] + 0.00020425 prot_P53318 [cytoplasm] + 0.00020425 prot_Q05779 [cytoplasm] → 2-hexaprenyl-5-hydroxy-6-methoxy-3-methyl-1,4-benzoquinone [mitochondrion] + H2O [mitochondrion] + NAD [mitochondrion]
   Genes: COQ4 and COQ8 and COQ6 and COQ9 and COQ5 and COQ3 and CAT5

4. hexaprenyldihydroxybenzoate methyltransferase (No1) (r_0532No1)
   2-hexaprenyl-5-hydroxy-6-methoxy-3-methyl-1,4-benzoquinone [mitochondrion] + H+ [mitochondrion] + S-adenosyl-L-methionine [mitochondrion] + 3.9683e-05 prot_O13525 [cytoplasm] + 3.9683e-05 prot_P27680 [cytoplasm] + 3.9683e-05 prot_P27697 [cytoplasm] + 3.9683e-05 prot_P41735 [cytoplasm] + 3.9683e-05 prot_P49017 [cytoplasm] + 3.9683e-05 prot_P53318 [cytoplasm] + 3.9683e-05 prot_Q05779 [cytoplasm] → S-adenosyl-L-homocysteine [mitochondrion] + ubiquinol-6 [mitochondrion]
   Genes: COQ4 and COQ8 and COQ6 and COQ9 and COQ5 and COQ3 and CAT5

5. hydroxybenzoate octaprenyltransferase (No1) (r_0555No1)
   4-hydroxybenzoate [mitochondrion] + hexaprenyl diphosphate [mitochondrion] + 0.036619 prot_P32378 [cytoplasm] → 3-hexaprenyl-4-hydroxybenzoic acid [mitochondrion] + diphosphate [mitochondrion]
   Genes: COQ2

6. S-adenosyl-L-methionine:3-hexaprenyl-4,5-dihydroxylate O-methyltransferase (No1) (r_0985No1)
   3-hexaprenyl-4,5-dihydroxybenzoic acid [mitochondrion] + S-adenosyl-L-methionine [mitochondrion] + 3.9683e-05 prot_O13525 [cytoplasm] + 3.9683e-05 prot_P27680 [cytoplasm] + 3.9683e-05 prot_P27697 [cytoplasm] + 3.9683e-05 prot_P41735 [cytoplasm] + 3.9683e-05 prot_P49017 [cytoplasm] + 3.9683e-05 prot_P53318 [cytoplasm] + 3.9683e-05 prot_Q05779 [cytoplasm] → 3-hexaprenyl-4-hydroxy-5-methoxybenzoic acid [mitochondrion] + H+ [mitochondrion] + S-adenosyl-L-homocysteine [mitochondrion]
   Genes: COQ4 and COQ8 and COQ6 and COQ9 and COQ5 and COQ3 and CAT5

7. 2-aminoadipate transaminase (arm) (arm_r_0018)
   2-oxoadipic acid + L-glutamate → pmet_r_0018  (cytoplasm)
   Genes: YER152C or ARO8 or BNA3

8. 2-aminoadipate transaminase (No1) (r_0018No1)
   pmet_r_0018 + 1.8038e-07 prot_P10356 → 2-oxoglutarate + L-2-aminoadipate  (cytoplasm)
   Genes: YER152C

9. phenylalanine transaminase (No1) (r_0851No1)
   2-oxoglutarate + L-phenylalanine + 2.3148e-07 prot_P53090 → keto-phenylpyruvate + L-glutamate  (cytoplasm)
   Genes: ARO8

10. phenylalanine transaminase (reversible) (No1) (r_0851_REVNo1)
   keto-phenylpyruvate + L-glutamate + 2.3148e-07 prot_P53090 → 2-oxoglutarate + L-phenylalanine  (cytoplasm)
   Genes: ARO8

11. tryptophan transaminase (No1) (r_1056No1)
   2-oxoglutarate + L-tryptophan + 7.9365e-07 prot_P53090 → indole-3-pyruvate + L-glutamate  (cytoplasm)
   Genes: ARO8

12. tyrosine transaminase (No1) (r_1063No1)
   3-(4-hydroxyphenyl)pyruvate + L-glutamate + 2.3148e-07 prot_P53090 → 2-oxoglutarate + L-tyrosine  (cytoplasm)
   Genes: ARO8

13. 2-aminoadipate transaminase (reversible) (arm) (arm_r_0018_REV)
   2-oxoglutarate + L-2-aminoadipate → pmet_r_0018_REV  (cytoplasm)
   Genes: YER152C or ARO8 or BNA3

14. 2-aminoadipate transaminase (reversible) (No1) (r_0018_REVNo1)
   9.992e-07 prot_P10356 + pmet_r_0018_REV → 2-oxoadipic acid + L-glutamate  (cytoplasm)
   Genes: YER152C

15. 2-aminoadipate transaminase (reversible) (No2) (r_0018_REVNo2)
   9.992e-07 prot_P53090 + pmet_r_0018_REV → 2-oxoadipic acid + L-glutamate  (cytoplasm)
   Genes: ARO8

16. 2-aminoadipate transaminase (reversible) (No3) (r_0018_REVNo3)
   3.6216e-05 prot_P47039 + pmet_r_0018_REV → 2-oxoadipic acid + L-glutamate  (cytoplasm)
   Genes: BNA3

17. tyrosine transaminase (reversible) (No1) (r_1063_REVNo1)
   2-oxoglutarate + L-tyrosine + 5.5556e-07 prot_P53090 → 3-(4-hydroxyphenyl)pyruvate + L-glutamate  (cytoplasm)
   Genes: ARO8

18. 2-aminoadipate transaminase (No2) (r_0018No2)
   pmet_r_0018 + 2.3148e-07 prot_P53090 → 2-oxoglutarate + L-2-aminoadipate  (cytoplasm)
   Genes: ARO8

19. 2-aminoadipate transaminase (No3) (r_0018No3)
   pmet_r_0018 + 1.8038e-07 prot_P47039 → 2-oxoglutarate + L-2-aminoadipate  (cytoplasm)
   Genes: BNA3